Alternate Carbon and Nitrogen source, Amines and Polyamines Metabolism in an organism or community that the file does not name
Subsystem of lane122s000605_bin.3.p (franciscozorrilla/soil_auxo), a genome-scale metabolic model of an organism or community that the file does not name. It holds 3 reactions.
The model file names no subsystems; reactions are grouped by the subsystem or pathway that their identifiers have in BiGG, VMH, KEGG or MetaCyc, so a group may be only a fragment of its pathway.

- Betaine aldehyde + H2O + NADP+ -> Glycine betaine + 2 H+ + NADPH in the cytosol. Betaine-aldehyde dehydrogenase (EC 1.2.1.8), no gene assigned.
- Glycine betaine + H2O + O2 -> N,N-Dimethylglycine + Formaldehyde + Hydrogen peroxide in the cytosol. Glycine betaine demethylase, no gene assigned.
- N,N-Dimethylglycine + H2O + NAD+ <-> Formaldehyde + H+ + NADH + Sarcosine in the cytosol. Dimethylglycine dehydrogenase, no gene assigned.